GCF_964245125.1 (pascalaldo/bigg_models_data): Central Metabolism
Organism: an organism or community that the file does not name
4 reactions and 4 genes.
The model file names no subsystems; reactions are grouped by the subsystem or pathway that their identifiers have in BiGG, VMH, KEGG or MetaCyc, so a group may be only a fragment of its pathway.

1. 1,3-propanediol dehydrogenase (13PPDH), EC 1.1.1.202
   3-Hydroxypropanal + H+ + NADH ⇌ 1,3-Propanediol + NAD+  (cytosol)
   Genes: CLOINNGCF_964245125_05285
   Rhea 23188, 23189; KEGG R03119; MetaNetX MNXR94691

2. Fumarate reductase / succinate dehydrogenase (irreversible) (periplasmic, membrane potential dissipating) (FRD2rpp)
   2 H+ [periplasm] + Menaquinone 8 [cytosol] + Succinate [cytosol] → Fumarate [cytosol] + 2 H+ [cytosol] + Menaquinol 8 [cytosol]
   Genes: CLOINNGCF_964245125_09800
   MetaNetX MNXR99638

3. Inositol 2-dehydrogenase (INS2D), EC 1.1.1.18
   Myo-Inositol + NAD+ → 2-Inosose + H+ + NADH  (cytosol)
   Genes: CLOINNGCF_964245125_02075
   Rhea 16949, 16950; KEGG R01183; MetaNetX MNXR100842

4. Pyruvate,phosphate dikinase. (PPDK), EC 2.7.9.1
   ATP + Phosphate + Pyruvate → AMP + H+ + Phosphoenolpyruvate + Diphosphate  (cytosol)
   Genes: CLOINNGCF_964245125_16135
   Rhea 10756, 10757; KEGG R00206; MetaNetX MNXR103107

Genes: CLOINNGCF_964245125_05285, CLOINNGCF_964245125_09800, CLOINNGCF_964245125_02075, CLOINNGCF_964245125_16135